Arginine and proline metabolism in Acidovorax ebreus (strain TPSY)
Subsystem of Path2Models BMID000000141422, a genome-scale metabolic model of Acidovorax ebreus (strain TPSY). It holds 48 reactions and 67 genes.
The model assigns no subsystems; reactions are grouped by the KEGG pathway of their KEGG reaction, so a group may be only a fragment of its pathway. Arrows are two-way because the pipeline did not curate directions.

1. 2-(Nomega-L-arginino)succinate arginine-lyase (fumarate-forming), EC 4.3.2.1
   L-argininium(1+) + fumarate(2-) <=> (N(omega)-L-arginino)succinate(1-)  (intracellular)
   Genes: Dtpsy_2664 or MetaCyc_GHOO_2707_MONOMER

2. L-Citrulline:L-aspartate ligase (AMP-forming), EC 6.3.4.5
   H(+) + diphosphate(3-) + AMP + (N(omega)-L-arginino)succinate(1-) <=> L-citrulline zwitterion + ATP + L-aspartate(1-)  (intracellular)
   Genes: Dtpsy_2233 or MetaCyc_GHOO_2273_MONOMER

3. Carbamoyl-phosphate:L-ornithine carbamoyltransferase, EC 2.1.3.3
   H(+) + L-citrulline zwitterion + phosphate <=> L-ornithinium(1+) + carbamoyl phosphate(2-)  (intracellular)
   Genes: MetaCyc_GHOO_2473_MONOMER

4. L-Arginine amidinohydrolase, EC 3.5.3.1
   H2O + L-argininium(1+) <=> L-ornithinium(1+) + urea  (intracellular)
   Genes: Dtpsy_0241 or MetaCyc_GHOO_241_MONOMER

5. N2-Acetyl-L-ornithine:L-glutamate N-acetyltransferase, EC 2.3.1.35
   L-ornithinium(1+) + N-acetyl-L-glutamate(2-) <=> N(2)-acetyl-L-ornithine zwitterion + L-glutamate  (intracellular)
   Genes: Dtpsy_0760 or MetaCyc_GHOO_1556_MONOMER

6. N2-Acetyl-L-ornithine:2-oxoglutarate aminotransferase, EC 2.6.1.11
   2-oxoglutarate + N(2)-acetyl-L-ornithine zwitterion <=> 2-acetamido-5-oxopentanoate + L-glutamate  (intracellular)
   Genes: Dtpsy_2429 or MetaCyc_GHOO_2472_MONOMER

7. N-acetyl-L-glutamate-5-semialdehyde:NADP+ 5-oxidoreductase (phosphrylating), EC 1.2.1.38
   H(+) + N-acetyl-L-gamma-glutamyl phosphate(3-) + NADPH <=> 2-acetamido-5-oxopentanoate + NADP(+) + phosphate  (intracellular)
   Genes: Dtpsy_3393 or MetaCyc_GHOO_3458_MONOMER

8. L-Glutamate:NADP+ oxidoreductase (deaminating), EC 1.4.1.13, 1.4.1.2, 1.4.1.3, 1.4.1.4
   H2O + NADP(+) + L-glutamate <=> H(+) + NH4(+) + 2-oxoglutarate + NADPH  (intracellular)
   Genes: Dtpsy_0153 or Dtpsy_0892 or Dtpsy_1459 or Dtpsy_0709 or Dtpsy_0710 or MetaCyc_GHOO_712_MONOMER or MetaCyc_GHOO_900_MONOMER or MetaCyc_GHOO_1484_MONOMER

9. L-glutamate:NAD+ oxidoreductase (deaminating), EC 1.4.1.2, 1.4.1.3, 1.4.1.4
   H2O + NAD(+) + L-glutamate <=> H(+) + NADH(2-) + NH4(+) + 2-oxoglutarate  (intracellular)
   Genes: Dtpsy_0153 or Dtpsy_0892 or Dtpsy_1459 or Dtpsy_0709 or Dtpsy_0710

10. L-Proline,2-oxoglutarate:oxygen oxidoreductase (4-hydroxylating), EC 1.14.11.-, 1.14.11.2, 1.14.11.29
   CO(2) + succinate(2-) + trans-4-hydroxy-L-proline zwitterion <=> L-proline + 2-oxoglutarate + dioxygen  (intracellular)
   Genes: Dtpsy_2646

11. N2-succinyl-L-ornithine:2-oxoglutarate 5-aminotransferase, EC 2.6.1.81
   N(2)-succinyl-L-ornithinate(1-) + 2-oxoglutarate <=> N-succinyl-L-glutamic 5-semialdehyde(2-) + L-glutamate  (intracellular)
   Genes: MetaCyc_GHOO_2472_MONOMER

12. L-Glutamate:ammonia ligase (ADP-forming), EC 6.3.1.2
   H(+) + L-glutamine zwitterion + ADP + phosphate <=> NH4(+) + ATP + L-glutamate  (intracellular)
   Genes: Dtpsy_1109 or Dtpsy_3136 or MetaCyc_GHOO_1125_MONOMER

13. L-Glutamine amidohydrolase, EC 1.4.1.13, 1.4.7.1, 3.5.1.2, 3.5.1.38, 4.3.3.6, 6.3.5.4, 6.3.5.5
   H2O + L-glutamine zwitterion <=> NH4(+) + L-glutamate  (intracellular)
   Genes: Dtpsy_3136 or Dtpsy_1109 or MetaCyc_GHOO_3190_MONOMER or MetaCyc_GHOO_712_MONOMER or MetaCyc_GHOO_1481_MONOMER or MetaCyc_GHOO_1483_MONOMER or MetaCyc_GHOO_1884_MONOMER or MetaCyc_GHOO_3088_MONOMER or MetaCyc_GHOO_711_MONOMER

14. (S)-1-pyrroline-5-carboxylate:NAD+ oxidoreductase, EC 1.5.1.-, 1.5.1.12
   2 H2O + (S)-1-pyrroline-5-carboxylate + NAD(+) <=> H(+) + NADH(2-) + L-glutamate  (intracellular)
   Genes: Dtpsy_1427

15. (S)-1-pyrroline-5-carboxylate:NADP+ oxidoreductase, EC 1.5.1.12
   2 H2O + (S)-1-pyrroline-5-carboxylate + NADP(+) <=> H(+) + NADPH + L-glutamate  (intracellular)
   Genes: Dtpsy_1427 or MetaCyc_GHOO_1451_MONOMER

16. acetyl-CoA:L-glutamate N-acetyltransferase, EC 2.1.4.1, 2.3.1.1
   H(+) + CoA + N-acetyl-L-glutamate(2-) <=> acetyl-CoA(4-) + L-glutamate  (intracellular)
   Genes: Dtpsy_0760 or Dtpsy_1530 or MetaCyc_GHOO_1556_MONOMER or MetaCyc_GHOO_763_MONOMER

17. L-Glutamate 5-semialdehyde:NAD+ oxidoreductase, EC 1.5.1.12
   H2O + L-glutamic 5-semialdehyde zwitterion + NAD(+) <=> 2 H(+) + NADH(2-) + L-glutamate  (intracellular)
   Genes: Dtpsy_1427

18. ATP:L-glutamate 5-phosphotransferase, EC 2.7.2.11
   ATP + L-glutamate <=> L-gamma-glutamyl phosphate(2-) + ADP  (intracellular)
   Genes: Dtpsy_0773 or MetaCyc_GHOO_777_MONOMER

19. L-glutamate-5-semialdehyde:NADP+ 5-oxidoreductase (phosphorylating), EC 1.2.1.41
   H(+) + L-gamma-glutamyl phosphate(2-) + NADPH <=> L-glutamic 5-semialdehyde zwitterion + NADP(+) + phosphate  (intracellular)
   Genes: Dtpsy_3262 or MetaCyc_GHOO_3327_MONOMER

20. R03314
   H(+) + H2O + (S)-1-pyrroline-5-carboxylate <=> L-glutamic 5-semialdehyde zwitterion  (intracellular)

21. L-Proline:NADP+ 5-oxidoreductase, EC 1.5.1.2
   2 H(+) + (S)-1-pyrroline-5-carboxylate + NADPH <=> L-proline + NADP(+)  (intracellular)
   Genes: Dtpsy_0372 or Dtpsy_1427 or MetaCyc_GHOO_373_MONOMER

22. trans-4-Hydroxy-L-proline:NADP+ 5-oxidoreductase, EC 1.5.1.12, 1.5.1.2
   H(+) + H(+) + NADPH + 1-pyrroline-3-hydroxy-5-carboxylate <=> NADP(+) + trans-4-hydroxy-L-proline zwitterion  (intracellular)
   Genes: Dtpsy_0372

23. trans-4-Hydroxy-L-proline:NAD+ 5-oxidoreductase, EC 1.5.1.12, 1.5.1.2
   H(+) + H(+) + NADH(2-) + 1-pyrroline-3-hydroxy-5-carboxylate <=> NAD(+) + trans-4-hydroxy-L-proline zwitterion  (intracellular)
   Genes: Dtpsy_0372

24. trans-4-Hydroxy-L-proline:(acceptor) oxidoreductase, EC 1.5.-.-, 1.5.1.12, 1.5.99.8
   H(+) + FADH2 + 1-pyrroline-3-hydroxy-5-carboxylate <=> trans-4-hydroxy-L-proline zwitterion + FAD  (intracellular)
   Genes: Dtpsy_0372

25. L-Proline:NAD+ 5-oxidoreductase, EC 1.5.1.2, 1.5.99.8
   H(+) + H(+) + NADH(2-) + (S)-1-pyrroline-5-carboxylate <=> L-proline + NAD(+)  (intracellular)
   Genes: Dtpsy_0372 or Dtpsy_1427

26. L-1-Pyrroline-3-hydroxy-5-carboxylate:NAD+ oxidoreductase, EC 1.5.1.-, 1.5.1.12
   2 H2O + NAD(+) + 1-pyrroline-3-hydroxy-5-carboxylate <=> H(+) + NADH(2-) + 4-hydroxy-L-glutamate(1-)  (intracellular)
   Genes: Dtpsy_1427 or MetaCyc_GHOO_1451_MONOMER

27. L-1-Pyrroline-3-hydroxy-5-carboxylate:NADP+ oxidoreductase, EC 1.5.1.12
   2 H2O + NADP(+) + 1-pyrroline-3-hydroxy-5-carboxylate <=> H(+) + 4-hydroxy-L-glutamate(1-) + NADPH  (intracellular)
   Genes: Dtpsy_1427

28. L-erythro-4-Hydroxyglutamate:NAD+ oxidoreductase, EC 1.5.1.12, 1.5.99.8
   H2O + L-4-hydroxyglutamate semialdehyde + NAD(+) <=> 2 H(+) + NADH(2-) + 4-hydroxy-L-glutamate(1-)  (intracellular)
   Genes: Dtpsy_1427

29. 4-aminobutanal:NAD+ 1-oxidoreductase, EC 1.2.1.-, 1.2.1.19, 1.2.1.3
   H2O + 4-ammoniobutanal + NAD(+) <=> 2 H(+) + NADH(2-) + 4-aminobutanoate  (intracellular)
   Genes: Dtpsy_1046 or Dtpsy_1694 or Dtpsy_1966

30. 4-Aminobutyraldehyde:NAD+ oxidoreductase, EC 1.2.1.3
   H2O + 4-ammoniobutanal + NADP(+) <=> 2 H(+) + 4-aminobutanoate + NADPH  (intracellular)
   Genes: Dtpsy_1046 or Dtpsy_1694 or Dtpsy_1966

31. N4-Acetylaminobutanal:NAD+ oxidoreductase, EC 1.2.1.3
   2 H(+) + NADH(2-) + 4-acetamidobutanoate <=> 4-acetamidobutanal + H2O + NAD(+)  (intracellular)
   Genes: Dtpsy_1046 or Dtpsy_1694 or Dtpsy_1966 or MetaCyc_GHOO_952_MONOMER or MetaCyc_GHOO_1056_MONOMER or MetaCyc_GHOO_1724_MONOMER or MetaCyc_GHOO_1998_MONOMER or MetaCyc_GHOO_2590_MONOMER

32. N-succinyl-L-glutamate 5-semialdehyde:NAD+ oxidoreductase, EC 1.2.1.71
   2 H(+) + NADH(2-) + N-(3-carboxylatopropanoyl)-L-glutamate(3-) <=> N-succinyl-L-glutamic 5-semialdehyde(2-) + H2O + NAD(+)  (intracellular)
   Genes: MetaCyc_GHOO_952_MONOMER or MetaCyc_GHOO_1056_MONOMER or MetaCyc_GHOO_1724_MONOMER or MetaCyc_GHOO_1998_MONOMER or MetaCyc_GHOO_2590_MONOMER

33. L-proline:(acceptor) oxidoreductase, EC 1.5.99.8
   H(+) + AH2 + (S)-1-pyrroline-5-carboxylate <=> L-proline + an oxidized electron acceptor  (intracellular)
   Genes: Dtpsy_1427 or Dtpsy_0372

34. L-ornithine ammonia-lyase (cyclizing; L-proline-forming), EC 4.3.1.12
   L-ornithinium(1+) <=> L-proline + NH4(+)  (intracellular)
   Genes: Dtpsy_0592 or MetaCyc_GHOO_594_MONOMER

35. 4-Guanidinobutanamide amidohydrolase, EC 3.5.1.4
   H2O + 4-guanidiniumylbutanamide(1+) <=> 4-guanidinobutanoic acid zwitterion + NH4(+)  (intracellular)
   Genes: MetaCyc_GHOO_1654_MONOMER or MetaCyc_GHOO_819_MONOMER or MetaCyc_GHOO_1246_MONOMER

36. ATP:carbamate phosphotransferase, EC 2.7.2.2
   2 H(+) + carbamoyl phosphate(2-) + ADP <=> CO(2) + NH4(+) + ATP  (intracellular)

37. S-adenosyl-L-methionine carboxy-lyase [(5-deoxy-5-adenosyl)(3-aminopropyl)methylsulfonium-forming], EC 4.1.1.50
   H(+) + S-adenosyl-L-methionine <=> CO(2) + S-adenosylmethioninaminium  (intracellular)
   Genes: Dtpsy_0715 or MetaCyc_GHOO_717_MONOMER

38. S-adenosylmethioninamine:putrescine 3-aminopropyltransferase, EC 2.5.1.16
   H(+) + spermidine(3+) + 5'-S-methyl-5'-thioadenosine <=> putrescine + S-adenosylmethioninaminium  (intracellular)
   Genes: Dtpsy_0714 or Dtpsy_3446 or MetaCyc_GHOO_716_MONOMER or MetaCyc_GHOO_3511_MONOMER

39. S-adenosylmethioninamine:spermidine 3-aminopropyltransferase, EC 2.5.1.16, 2.5.1.22
   H(+) + 5'-S-methyl-5'-thioadenosine + spermine(4+) <=> spermidine(3+) + S-adenosylmethioninaminium  (intracellular)
   Genes: Dtpsy_0714 or Dtpsy_3446

40. L-arginine carboxy-lyase (agmatine-forming), EC 4.1.1.19
   H(+) + L-argininium(1+) <=> CO(2) + agmatinium(2+)  (intracellular)
   Genes: Dtpsy_2252

41. N2-succinyl-L-arginine iminohydrolase (decarboxylating), EC 2.6.1.69, 3.5.3.23
   2 H(+) + N(2)-(3-carboxylatopropionyl)-L-arginine(1-) + 2 H2O <=> N(2)-succinyl-L-ornithinate(1-) + CO(2) + 2 NH4(+)  (intracellular)

42. Carbon-dioxide:ammonia ligase (ADP-forming,carbamate-phosphorylating), EC 6.3.4.16
   3 H(+) + carbamoyl phosphate(2-) + 2 ADP + phosphate <=> CO(2) + NH4(+) + H2O + 2 ATP  (intracellular)
   Genes: MetaCyc_GHOO_1481_MONOMER or MetaCyc_GHOO_1483_MONOMER

43. N-succinyl-L-glutamate amidohydrolase, EC 3.5.1.96
   succinate(2-) + L-glutamate <=> N-(3-carboxylatopropanoyl)-L-glutamate(3-) + H2O  (intracellular)

44. N2-Acetyl-L-ornithine amidohydrolase, EC 3.5.1.14, 3.5.1.16
   H2O + N(2)-acetyl-L-ornithine zwitterion <=> L-ornithinium(1+) + acetate  (intracellular)
   Genes: Dtpsy_0760 or MetaCyc_GHOO_3300_MONOMER

45. Creatine amidinohydrolase, EC 3.5.3.3
   H2O + creatine zwitterion <=> urea + sarcosine  (intracellular)

46. ATP:N-acetyl-L-glutamate 5-phosphotransferase, EC 2.7.2.8
   ATP + N-acetyl-L-glutamate(2-) <=> N-acetyl-L-gamma-glutamyl phosphate(3-) + ADP  (intracellular)
   Genes: Dtpsy_0568 or MetaCyc_GHOO_570_MONOMER

47. D-4-Hydroxy-2-oxoglutarate glyoxylate-lyase, EC 4.1.1.3, 4.1.2.14, 4.1.3.16
   pyruvate + glyoxylate <=> D-4-hydroxy-2-oxoglutarate  (intracellular)
   Genes: Dtpsy_1871

48. Creatinine amidohydrolase, EC 3.5.2.10
   creatinine + H2O <=> creatine zwitterion  (intracellular)
   Genes: Dtpsy_3125 or MetaCyc_GHOO_3179_MONOMER

Genes: Dtpsy_2233, MetaCyc_GHOO_2273_MONOMER, Dtpsy_2664, MetaCyc_GHOO_2707_MONOMER, Dtpsy_0153, Dtpsy_0892, Dtpsy_1459, Dtpsy_0709, Dtpsy_0710, MetaCyc_GHOO_712_MONOMER, MetaCyc_GHOO_900_MONOMER, MetaCyc_GHOO_1484_MONOMER, Dtpsy_1109, Dtpsy_3136, MetaCyc_GHOO_1125_MONOMER, MetaCyc_GHOO_3190_MONOMER, MetaCyc_GHOO_1481_MONOMER, MetaCyc_GHOO_1483_MONOMER, MetaCyc_GHOO_1884_MONOMER, MetaCyc_GHOO_3088_MONOMER, MetaCyc_GHOO_711_MONOMER, Dtpsy_1427, MetaCyc_GHOO_1451_MONOMER, Dtpsy_0714, Dtpsy_3446, MetaCyc_GHOO_716_MONOMER, MetaCyc_GHOO_3511_MONOMER, Dtpsy_0715, MetaCyc_GHOO_717_MONOMER, Dtpsy_0241, MetaCyc_GHOO_241_MONOMER, Dtpsy_0760, Dtpsy_1530, MetaCyc_GHOO_1556_MONOMER, MetaCyc_GHOO_763_MONOMER, Dtpsy_0568, MetaCyc_GHOO_570_MONOMER, Dtpsy_3393, MetaCyc_GHOO_3458_MONOMER, Dtpsy_2429, MetaCyc_GHOO_2472_MONOMER, Dtpsy_0372, MetaCyc_GHOO_373_MONOMER, Dtpsy_2646, Dtpsy_1871, Dtpsy_2252, Dtpsy_0773, MetaCyc_GHOO_777_MONOMER, Dtpsy_3262, MetaCyc_GHOO_3327_MONOMER, Dtpsy_1046, Dtpsy_1694, Dtpsy_1966, MetaCyc_GHOO_952_MONOMER, MetaCyc_GHOO_1056_MONOMER, MetaCyc_GHOO_1724_MONOMER, MetaCyc_GHOO_1998_MONOMER, MetaCyc_GHOO_2590_MONOMER, Dtpsy_0592, MetaCyc_GHOO_594_MONOMER, Dtpsy_3125, MetaCyc_GHOO_3179_MONOMER, MetaCyc_GHOO_3300_MONOMER, MetaCyc_GHOO_1654_MONOMER, MetaCyc_GHOO_819_MONOMER, MetaCyc_GHOO_1246_MONOMER, MetaCyc_GHOO_2473_MONOMER